Taurine and hypotaurine metabolism in Lacticaseibacillus paracasei subsp. paracasei Lpp189
Subsystem of Lactobacillus paracasei subsp. paracasei Lpp189 (Tjmoutinho/Lactobacillus), a genome-scale metabolic model of Lacticaseibacillus paracasei subsp. paracasei Lpp189. It holds 3 reactions and 5 genes.
The model file names no subsystems; reactions are grouped by the subsystem or pathway that their identifiers have in BiGG, VMH, KEGG or MetaCyc, so a group may be only a fragment of its pathway.

reaction | equation | compartment | EC | gene rule | PMID
ATP:acetate phosphotransferase | ATP + Acetate <-> ADP + Acetylphosphate | cytosol | 2.7.2.1, 2.7.2.15 | 1256203_._3_._peg_._1606 or 1256203_._3_._peg_._684 | -
acetyl-CoA:phosphate acetyltransferase | Phosphate + Acetyl-CoA <-> CoA + Acetylphosphate | cytosol | 2.3.1.8 | 1256203_._3_._peg_._2472 | -
L-arginine:taurine amidinotransferase | L-Arginine + Taurine <-> Ornithine + Taurocyamine | cytosol | 2.1.4.1 | 1256203_._3_._peg_._2405 or 1256203_._3_._peg_._314 | -

Genes: 1256203_._3_._peg_._1606, 1256203_._3_._peg_._684, 1256203_._3_._peg_._2405, 1256203_._3_._peg_._314, 1256203_._3_._peg_._2472